modelPP_Glucoseoxidase (edkerk/pcSecYeastSpecies): Reactions with no subsystem (part 37 of 129)
Organism: Komagataella phaffii GS115
18094 reactions and 849 genes.

6292. PAS_chr3_0198_ER no real function3 (PAS_chr3_0198_ERAD3B)
   PAS_chr3_0198_misf_G1 => PAS_chr3_0198_misf_G2  (endoplasmic reticulum)

6293. PAS_chr3_0198_ER no real function4 (PAS_chr3_0198_ERAD4B)
   PAS_chr3_0198_misf_G2 => PAS_chr3_0198_misf_G3  (endoplasmic reticulum)

6294. PAS chr3 0198 GPImisfoldII (PAS_chr3_0198_ERAD5B)
   PAS_chr3_0198_misf_G3 => PAS_chr3_0198_misf_G4  (endoplasmic reticulum)

6295. PAS chr3 0198 sec Ubc6p Ubc7p Hrd1p Hrd3p Der1p complex (PAS_chr3_0198_ERADM_sec_Ubc6p_Ubc7p_Hrd1p_Hrd3p_Der1p_complex)
   PAS_chr3_0198_misf_G4 => PAS_chr3_0198_misf_G5  (endoplasmic reticulum)

6296. PAS_chr3_0198_ERADM2_sec_Ubc6p_Ubc7p_Doa10p_complex
   PAS_chr3_0198_misf_G4 => PAS_chr3_0198_misf_G5  (endoplasmic reticulum)

6297. PAS_chr3_0198_cycle_accumulation
   PAS_chr3_0198_misf => PAS_chr3_0198_misf2  (endoplasmic reticulum)

6298. PAS chr3 0198 cycle accumulation sec acc kar2p complex (PAS_chr3_0198_cycle_accumulation_sec_acc_Kar2p_complex)
   70 ATP + 70 H2O + PAS_chr3_0198_misf2 => 70 ADP + 70 Phosphate + 70 H+ + PAS_chr3_0198_misfolding_acc  (endoplasmic reticulum)

6299. PAS chr3 0198 ERAD sec Dsk2p Rad23p Uba1p complex (PAS_chr3_0198_ERAD7C_sec_Dsk2p_Rad23p_Uba1p_complex)
   PAS_chr3_0198_misf_G6 => PAS_chr3_0198_misfolding  (cytoplasm)

6300. PAS_chr3_0198_degradation_misfolding_c
   PAS_chr3_0198_misfolding => PAS_chr3_0198_subunit  (cytoplasm)

6301. r_PAS_chr3_0198_subunit_degradation
   348 H2O + 348 ATP + PAS_chr3_0198_subunit => 348 H+ + 348 Phosphate + 7 L-Glutamine + 15 L-Glutamate + 348 ADP + 6 L-Methionine + 23 L-Serine + 18 L-Alanine + 12 L-Aspartate + 19 Glycine + 4 L-Asparagine + 12 L-Arginine + 6 L-Tryptophan + 20 L-Phenylalanine + 6 L-Lysine + 10 L-Tyrosine + 18 L-Threonine + 7 L-Cysteine + 24 L-Leucine + 6 L-Histidine + 19 L-Valine + 14 L-Proline + 23 L-Isoleucine  (cytoplasm)

6302. PAS_chr3_0198_COPII_TransM_ERGL1B_sec_Sec12p_Sar1p_Sec23p_Sec24p_Bet1p_Bos1p_complex Pre budding complex forming for soluble proteins (PAS_chr3_0198_COPII_TransM_ERGL1B_sec_Sec12p_Sar1p_Sec23p_Sec24p_Bet1p_Bos1p_complex)
   H2O + GTP + PAS_chr3_0198 => Phosphate + H+ + GDP + PAS_chr3_0198_COP_coated  (endoplasmic reticulum)

6303. PAS_chr3_0198_COPII_TransM_ERGL1B_sec_Sec12p_Sar1p_Shl23p_Lst1p_Bet1p_Bos1p_complex Pre budding complex forming for soluble proteins (PAS_chr3_0198_COPII_TransM_ERGL1B_sec_Sec12p_Sar1p_Shl23p_Lst1p_Bet1p_Bos1p_complex)
   H2O + GTP + PAS_chr3_0198 => Phosphate + H+ + GDP + PAS_chr3_0198_COP_coated  (endoplasmic reticulum)

6304. PAS_chr3_0198 Mature (PAS_chr3_0198_Mature)
   PAS_chr3_0198 => PAS_chr3_0198_mature  (Golgi)

6305. PAS chr3 0215 ERAD misfold sec Kar2p complex (PAS_chr3_0215_misfold_ERAD_sec_Kar2p_complex)
   10 ATP + 10 H2O + PAS_chr3_0215 => 10 ADP + 10 Phosphate + 10 H+ + PAS_chr3_0215_misf  (endoplasmic reticulum)

6306. PAS_chr3_0215_ERAD2B
   PAS_chr3_0215_misf => PAS_chr3_0215_misf_G1  (endoplasmic reticulum)

6307. PAS_chr3_0215_ER no real function3 (PAS_chr3_0215_ERAD3B)
   PAS_chr3_0215_misf_G1 => PAS_chr3_0215_misf_G2  (endoplasmic reticulum)

6308. PAS_chr3_0215_ER no real function4 (PAS_chr3_0215_ERAD4B)
   PAS_chr3_0215_misf_G2 => PAS_chr3_0215_misf_G3  (endoplasmic reticulum)

6309. PAS chr3 0215 GPImisfoldII (PAS_chr3_0215_ERAD5B)
   PAS_chr3_0215_misf_G3 => PAS_chr3_0215_misf_G4  (endoplasmic reticulum)

6310. PAS_chr3_0215_Survaliancecplx formation of misfoled protein_Yos9p_Hrd3p_Hrd1p_Usa1p_Der1p (PAS_chr3_0215_ERADL_sec_Ubc6p_Ubc7p_Yos9p_Hrd1p_Hrd3p_Der1p_Usa1p_complex)
   PAS_chr3_0215_misf_G4 => PAS_chr3_0215_misf_G5  (endoplasmic reticulum)

6311. PAS_chr3_0215_cycle_accumulation
   PAS_chr3_0215_misf => PAS_chr3_0215_misf2  (endoplasmic reticulum)

6312. PAS chr3 0215 cycle accumulation sec acc kar2p complex (PAS_chr3_0215_cycle_accumulation_sec_acc_Kar2p_complex)
   100 ATP + 100 H2O + PAS_chr3_0215_misf2 => 100 ADP + 100 Phosphate + 100 H+ + PAS_chr3_0215_misfolding_acc  (endoplasmic reticulum)

6313. PAS chr3 0215 ERAD sec Dsk2p Rad23p Uba1p complex (PAS_chr3_0215_ERAD7C_sec_Dsk2p_Rad23p_Uba1p_complex)
   PAS_chr3_0215_misf_G6 => PAS_chr3_0215_misfolding  (cytoplasm)

6314. PAS_chr3_0215_degradation_misfolding_c
   PAS_chr3_0215_misfolding => PAS_chr3_0215_subunit  (cytoplasm)

6315. r_PAS_chr3_0215_subunit_degradation
   466 H2O + 466 ATP + PAS_chr3_0215_subunit => 466 H+ + 466 Phosphate + 9 L-Glutamine + 26 L-Glutamate + 466 ADP + 8 L-Methionine + 24 L-Serine + 11 L-Alanine + 26 L-Aspartate + 16 Glycine + 22 L-Asparagine + 21 L-Arginine + 9 L-Tryptophan + 27 L-Phenylalanine + 23 L-Lysine + 30 L-Tyrosine + 19 L-Threonine + 8 L-Cysteine + 21 L-Leucine + 11 L-Histidine + 18 L-Valine + 15 L-Proline + 16 L-Isoleucine  (cytoplasm)

6316. PAS_chr3_0215_COPII_TransM_ERGL1B_sec_Sec12p_Sar1p_Sec23p_Sec24p_Bet1p_Bos1p_complex Pre budding complex forming for soluble proteins (PAS_chr3_0215_COPII_TransM_ERGL1B_sec_Sec12p_Sar1p_Sec23p_Sec24p_Bet1p_Bos1p_complex)
   H2O + GTP + PAS_chr3_0215 => Phosphate + H+ + GDP + PAS_chr3_0215_COP_coated  (endoplasmic reticulum)

6317. PAS_chr3_0215_COPII_TransM_ERGL1B_sec_Sec12p_Sar1p_Shl23p_Lst1p_Bet1p_Bos1p_complex Pre budding complex forming for soluble proteins (PAS_chr3_0215_COPII_TransM_ERGL1B_sec_Sec12p_Sar1p_Shl23p_Lst1p_Bet1p_Bos1p_complex)
   H2O + GTP + PAS_chr3_0215 => Phosphate + H+ + GDP + PAS_chr3_0215_COP_coated  (endoplasmic reticulum)

6318. PAS_chr3_0215 Mature (PAS_chr3_0215_Mature)
   PAS_chr3_0215 => PAS_chr3_0215_mature  (Golgi)

6319. PAS chr3 0218 ERAD misfold sec Kar2p complex (PAS_chr3_0218_misfold_ERAD_sec_Kar2p_complex)
   12 ATP + 12 H2O + PAS_chr3_0218 => 12 ADP + 12 Phosphate + 12 H+ + PAS_chr3_0218_misf  (endoplasmic reticulum)

6320. PAS_chr3_0218_ERAD2B
   PAS_chr3_0218_misf => PAS_chr3_0218_misf_G1  (endoplasmic reticulum)

6321. PAS_chr3_0218_ER no real function3 (PAS_chr3_0218_ERAD3B)
   PAS_chr3_0218_misf_G1 => PAS_chr3_0218_misf_G2  (endoplasmic reticulum)

6322. PAS_chr3_0218_ER no real function4 (PAS_chr3_0218_ERAD4B)
   PAS_chr3_0218_misf_G2 => PAS_chr3_0218_misf_G3  (endoplasmic reticulum)

6323. PAS chr3 0218 GPImisfoldII (PAS_chr3_0218_ERAD5B)
   PAS_chr3_0218_misf_G3 => PAS_chr3_0218_misf_G4  (endoplasmic reticulum)

6324. PAS chr3 0218 sec Ubc6p Ubc7p Hrd1p Hrd3p Der1p complex (PAS_chr3_0218_ERADM_sec_Ubc6p_Ubc7p_Hrd1p_Hrd3p_Der1p_complex)
   PAS_chr3_0218_misf_G4 => PAS_chr3_0218_misf_G5  (endoplasmic reticulum)

6325. PAS_chr3_0218_ERADM2_sec_Ubc6p_Ubc7p_Doa10p_complex
   PAS_chr3_0218_misf_G4 => PAS_chr3_0218_misf_G5  (endoplasmic reticulum)

6326. PAS_chr3_0218_cycle_accumulation
   PAS_chr3_0218_misf => PAS_chr3_0218_misf2  (endoplasmic reticulum)

6327. PAS chr3 0218 cycle accumulation sec acc kar2p complex (PAS_chr3_0218_cycle_accumulation_sec_acc_Kar2p_complex)
   120 ATP + 120 H2O + PAS_chr3_0218_misf2 => 120 ADP + 120 Phosphate + 120 H+ + PAS_chr3_0218_misfolding_acc  (endoplasmic reticulum)

6328. PAS chr3 0218 ERAD sec Dsk2p Rad23p Uba1p complex (PAS_chr3_0218_ERAD7C_sec_Dsk2p_Rad23p_Uba1p_complex)
   PAS_chr3_0218_misf_G6 => PAS_chr3_0218_misfolding  (cytoplasm)

6329. PAS_chr3_0218_degradation_misfolding_c
   PAS_chr3_0218_misfolding => PAS_chr3_0218_subunit  (cytoplasm)

6330. r_PAS_chr3_0218_subunit_degradation
   598 H2O + 598 ATP + PAS_chr3_0218_subunit => 598 H+ + 598 Phosphate + 14 L-Glutamine + 23 L-Glutamate + 598 ADP + 6 L-Methionine + 31 L-Serine + 15 L-Alanine + 17 L-Aspartate + 27 Glycine + 21 L-Asparagine + 28 L-Arginine + 5 L-Tryptophan + 26 L-Phenylalanine + 31 L-Lysine + 22 L-Tyrosine + 26 L-Threonine + 5 L-Cysteine + 49 L-Leucine + 17 L-Histidine + 34 L-Valine + 27 L-Proline + 37 L-Isoleucine  (cytoplasm)

6331. PAS_chr3_0218_COPII_TransM_ERGL1B_sec_Sec12p_Sar1p_Sec23p_Sec24p_Bet1p_Bos1p_complex Pre budding complex forming for soluble proteins (PAS_chr3_0218_COPII_TransM_ERGL1B_sec_Sec12p_Sar1p_Sec23p_Sec24p_Bet1p_Bos1p_complex)
   H2O + GTP + PAS_chr3_0218 => Phosphate + H+ + GDP + PAS_chr3_0218_COP_coated  (endoplasmic reticulum)

6332. PAS_chr3_0218_COPII_TransM_ERGL1B_sec_Sec12p_Sar1p_Shl23p_Lst1p_Bet1p_Bos1p_complex Pre budding complex forming for soluble proteins (PAS_chr3_0218_COPII_TransM_ERGL1B_sec_Sec12p_Sar1p_Shl23p_Lst1p_Bet1p_Bos1p_complex)
   H2O + GTP + PAS_chr3_0218 => Phosphate + H+ + GDP + PAS_chr3_0218_COP_coated  (endoplasmic reticulum)

6333. PAS_chr3_0218 Mature (PAS_chr3_0218_Mature)
   PAS_chr3_0218 => PAS_chr3_0218_mature  (Golgi)

6334. PAS_chr3_0222_degradation_misfolding_c
   PAS_chr3_0222_misfolding => PAS_chr3_0222_subunit  (cytoplasm)

6335. r_PAS_chr3_0222_subunit_degradation
   270 H2O + 270 ATP + PAS_chr3_0222_subunit => 270 H+ + 270 Phosphate + 7 L-Glutamine + 8 L-Glutamate + 270 ADP + 4 L-Methionine + 15 L-Serine + 16 L-Alanine + 2 L-Aspartate + 9 Glycine + 8 L-Asparagine + 7 L-Arginine + 7 L-Tryptophan + 12 L-Phenylalanine + 10 L-Lysine + 16 L-Tyrosine + 17 L-Threonine + L-Cysteine + 24 L-Leucine + L-Histidine + 22 L-Valine + 11 L-Proline + 12 L-Isoleucine  (cytoplasm)

6336. PAS chr3 0222 OG M1 GLOG Golgi O linked manosylation I sec KTR complex (PAS_chr3_0222_GLOG_Golgi_O_linked_manosylation_I_sec_KTR_complex)
   2 GDP-D-mannose + PAS_chr3_0222_OG_M1 => 2 GDP + PAS_chr3_0222_OG_M1_GOG_G1  (Golgi)

6337. PAS_chr3_0222_OG_M1_GOG_G1 Mature (PAS_chr3_0222_Mature)
   PAS_chr3_0222_OG_M1_GOG_G1 => PAS_chr3_0222_OG_M1_GOG_G1_mature  (Golgi)

6338. PAS_chr3_0225 folding into p (PAS_chr3_0225_folding_p)
   PAS_chr3_0225_peptide => PAS_chr3_0225_folding  (peroxisome)

6339. PAS_chr3_0225 Misfolding (PAS_chr3_0225_misfold_p)
   PAS_chr3_0225_folding => PAS_chr3_0225_misfolding  (peroxisome)

6340. PAS_chr3_0225 Misfolding (PAS_chr3_0225_degradation_misfolding_p)
   PAS_chr3_0225_misfolding => PAS_chr3_0225_subunit  (peroxisome)

6341. PAS_chr3_0226 folding into vm (PAS_chr3_0226_folding_vm)
   PAS_chr3_0226_peptide => PAS_chr3_0226_folding  (vacuolar membrane)

6342. PAS_chr3_0226 Misfolding (PAS_chr3_0226_misfold_vm)
   PAS_chr3_0226_folding => PAS_chr3_0226_misfolding  (vacuolar membrane)

6343. PAS_chr3_0226 Misfolding (PAS_chr3_0226_degradation_misfolding_vm)
   PAS_chr3_0226_misfolding => PAS_chr3_0226_subunit  (vacuolar membrane)

6344. PAS chr3 0236 ERAD misfold sec Kar2p complex (PAS_chr3_0236_misfold_ERAD_sec_Kar2p_complex)
   8 ATP + 8 H2O + PAS_chr3_0236 => 8 ADP + 8 Phosphate + 8 H+ + PAS_chr3_0236_misf  (endoplasmic reticulum)

6345. PAS_chr3_0236_ERAD2B
   PAS_chr3_0236_misf => PAS_chr3_0236_misf_G1  (endoplasmic reticulum)

6346. PAS_chr3_0236_ER no real function3 (PAS_chr3_0236_ERAD3B)
   PAS_chr3_0236_misf_G1 => PAS_chr3_0236_misf_G2  (endoplasmic reticulum)

6347. PAS_chr3_0236_ER no real function4 (PAS_chr3_0236_ERAD4B)
   PAS_chr3_0236_misf_G2 => PAS_chr3_0236_misf_G3  (endoplasmic reticulum)

6348. PAS chr3 0236 GPImisfoldII (PAS_chr3_0236_ERAD5B)
   PAS_chr3_0236_misf_G3 => PAS_chr3_0236_misf_G4  (endoplasmic reticulum)

6349. PAS chr3 0236 sec Ubc6p Ubc7p Hrd1p Hrd3p Der1p complex (PAS_chr3_0236_ERADM_sec_Ubc6p_Ubc7p_Hrd1p_Hrd3p_Der1p_complex)
   PAS_chr3_0236_misf_G4 => PAS_chr3_0236_misf_G5  (endoplasmic reticulum)

6350. PAS_chr3_0236_ERADM2_sec_Ubc6p_Ubc7p_Doa10p_complex
   PAS_chr3_0236_misf_G4 => PAS_chr3_0236_misf_G5  (endoplasmic reticulum)

6351. PAS_chr3_0236_cycle_accumulation
   PAS_chr3_0236_misf => PAS_chr3_0236_misf2  (endoplasmic reticulum)

6352. PAS chr3 0236 cycle accumulation sec acc kar2p complex (PAS_chr3_0236_cycle_accumulation_sec_acc_Kar2p_complex)
   80 ATP + 80 H2O + PAS_chr3_0236_misf2 => 80 ADP + 80 Phosphate + 80 H+ + PAS_chr3_0236_misfolding_acc  (endoplasmic reticulum)

6353. PAS chr3 0236 ERAD sec Dsk2p Rad23p Uba1p complex (PAS_chr3_0236_ERAD7C_sec_Dsk2p_Rad23p_Uba1p_complex)
   PAS_chr3_0236_misf_G6 => PAS_chr3_0236_misfolding  (cytoplasm)

6354. PAS_chr3_0236_degradation_misfolding_c
   PAS_chr3_0236_misfolding => PAS_chr3_0236_subunit  (cytoplasm)

6355. r_PAS_chr3_0236_subunit_degradation
   401 H2O + 401 ATP + PAS_chr3_0236_subunit => 401 H+ + 401 Phosphate + 9 L-Glutamine + 10 L-Glutamate + 401 ADP + 4 L-Methionine + 12 L-Serine + 24 L-Alanine + 7 L-Aspartate + 20 Glycine + 8 L-Asparagine + 12 L-Arginine + 8 L-Tryptophan + 26 L-Phenylalanine + 15 L-Lysine + 22 L-Tyrosine + 25 L-Threonine + 3 L-Cysteine + 41 L-Leucine + 10 L-Histidine + 22 L-Valine + 10 L-Proline + 22 L-Isoleucine  (cytoplasm)

6356. PAS_chr3_0236_COPII_TransM_ERGL1B_sec_Sec12p_Sar1p_Sec23p_Sec24p_Bet1p_Bos1p_complex Pre budding complex forming for soluble proteins (PAS_chr3_0236_COPII_TransM_ERGL1B_sec_Sec12p_Sar1p_Sec23p_Sec24p_Bet1p_Bos1p_complex)
   H2O + GTP + PAS_chr3_0236 => Phosphate + H+ + GDP + PAS_chr3_0236_COP_coated  (endoplasmic reticulum)

6357. PAS_chr3_0236_COPII_TransM_ERGL1B_sec_Sec12p_Sar1p_Shl23p_Lst1p_Bet1p_Bos1p_complex Pre budding complex forming for soluble proteins (PAS_chr3_0236_COPII_TransM_ERGL1B_sec_Sec12p_Sar1p_Shl23p_Lst1p_Bet1p_Bos1p_complex)
   H2O + GTP + PAS_chr3_0236 => Phosphate + H+ + GDP + PAS_chr3_0236_COP_coated  (endoplasmic reticulum)

6358. PAS_chr3_0236 Mature (PAS_chr3_0236_Mature)
   PAS_chr3_0236 => PAS_chr3_0236_mature  (Golgi)

6359. PAS_chr3_0244 folding into n (PAS_chr3_0244_folding_n)
   PAS_chr3_0244_peptide => PAS_chr3_0244_folding  (nucleus)

6360. PAS_chr3_0244 Misfolding (PAS_chr3_0244_misfold_n)
   PAS_chr3_0244_folding => PAS_chr3_0244_misfolding  (nucleus)

6361. PAS_chr3_0244 Misfolding (PAS_chr3_0244_degradation_misfolding_n)
   PAS_chr3_0244_misfolding => PAS_chr3_0244_subunit  (nucleus)

6362. PAS_chr3_0252_degradation_misfolding_c
   PAS_chr3_0252_misfolding => PAS_chr3_0252_subunit  (cytoplasm)

6363. r_PAS_chr3_0252_subunit_degradation
   565 H2O + 565 ATP + PAS_chr3_0252_subunit => 565 H+ + 565 Phosphate + 11 L-Glutamine + 18 L-Glutamate + 565 ADP + 9 L-Methionine + 27 L-Serine + 18 L-Alanine + 24 L-Aspartate + 34 Glycine + 27 L-Asparagine + 19 L-Arginine + 7 L-Tryptophan + 21 L-Phenylalanine + 22 L-Lysine + 22 L-Tyrosine + 24 L-Threonine + 4 L-Cysteine + 56 L-Leucine + 16 L-Histidine + 32 L-Valine + 15 L-Proline + 30 L-Isoleucine  (cytoplasm)

6364. PAS chr3 0252 M8 GLNG Golgi N linked glycosylation I sec Och1p complex (PAS_chr3_0252_GLNG_Golgi_N_linked_glycosylation_I_sec_Och1p_complex)
   GDP-D-mannose + PAS_chr3_0252_M8 => GDP + PAS_chr3_0252_M8_GNG_G1  (Golgi)

6365. PAS chr3 0252 M8 GLNG Golgi N linked glycosylation II sec MPOLI complex (PAS_chr3_0252_GLNG_Golgi_N_linked_glycosylation_II_sec_MPOLI_complex)
   1.8 GDP-D-mannose + PAS_chr3_0252_M8_GNG_G1 => 1.8 GDP + PAS_chr3_0252_M8_GNG_G2  (Golgi)

6366. PAS chr3 0252 M8 GLNG Golgi N linked glycosylation III sec MPoLII complex (PAS_chr3_0252_GLNG_Golgi_N_linked_glycosylation_III_sec_MPoLII_complex)
   6 GDP-D-mannose + PAS_chr3_0252_M8_GNG_G2 => 6 GDP + PAS_chr3_0252_M8_GNG_G3  (Golgi)

6367. PAS chr3 0252 M8 GLNG Golgi N linked glycosylation II sec Mnn2pA complex (PAS_chr3_0252_GLNG_Golgi_N_linked_glycosylation_II_sec_Mnn2pA_complex)
   0.2 GDP-D-mannose + PAS_chr3_0252_M8_GNG_G3 => 0.2 GDP + PAS_chr3_0252_M8_GNG_G4  (Golgi)

6368. PAS_chr3_0252_M8_GNG_G4 Mature (PAS_chr3_0252_Mature)
   PAS_chr3_0252_M8_GNG_G4 => PAS_chr3_0252_M8_GNG_G4_mature  (Golgi)

6369. PAS chr3 0252 M8 GLNG Golgi N linked glycosylation II sec Mnn2pB complex (PAS_chr3_0252_GLNG_Golgi_N_linked_glycosylation_II_sec_Mnn2pB_complex)
   0.2 GDP-D-mannose + PAS_chr3_0252_M8_GNG_G3 => 0.2 GDP + PAS_chr3_0252_M8_GNG_G4  (Golgi)

6370. PAS chr3 0252 M8 GLNG Golgi N linked glycosylation II sec Mnn2pC complex (PAS_chr3_0252_GLNG_Golgi_N_linked_glycosylation_II_sec_Mnn2pC_complex)
   0.2 GDP-D-mannose + PAS_chr3_0252_M8_GNG_G3 => 0.2 GDP + PAS_chr3_0252_M8_GNG_G4  (Golgi)

6371. PAS_chr3_0255 folding into m (PAS_chr3_0255_folding_m)
   PAS_chr3_0255_peptide => PAS_chr3_0255_folding  (mitochondrion)

6372. PAS_chr3_0255 Misfolding (PAS_chr3_0255_misfold_m)
   PAS_chr3_0255_folding => PAS_chr3_0255_misfolding  (mitochondrion)

6373. PAS_chr3_0255 Misfolding (PAS_chr3_0255_degradation_misfolding_m)
   PAS_chr3_0255_misfolding => PAS_chr3_0255_subunit  (mitochondrion)

6374. PAS_chr3_0264 folding into m (PAS_chr3_0264_folding_m)
   PAS_chr3_0264_peptide => PAS_chr3_0264_folding  (mitochondrion)

6375. PAS_chr3_0264 Misfolding (PAS_chr3_0264_misfold_m)
   PAS_chr3_0264_folding => PAS_chr3_0264_misfolding  (mitochondrion)

6376. PAS_chr3_0264 Misfolding (PAS_chr3_0264_degradation_misfolding_m)
   PAS_chr3_0264_misfolding => PAS_chr3_0264_subunit  (mitochondrion)

6377. PAS chr3 0271 ERAD misfold sec Kar2p complex (PAS_chr3_0271_misfold_ERAD_sec_Kar2p_complex)
   14 ATP + 14 H2O + PAS_chr3_0271 => 14 ADP + 14 Phosphate + 14 H+ + PAS_chr3_0271_misf  (endoplasmic reticulum)

6378. PAS_chr3_0271_ERAD2B
   PAS_chr3_0271_misf => PAS_chr3_0271_misf_G1  (endoplasmic reticulum)

6379. PAS_chr3_0271_ER no real function3 (PAS_chr3_0271_ERAD3B)
   PAS_chr3_0271_misf_G1 => PAS_chr3_0271_misf_G2  (endoplasmic reticulum)

6380. PAS_chr3_0271_ER no real function4 (PAS_chr3_0271_ERAD4B)
   PAS_chr3_0271_misf_G2 => PAS_chr3_0271_misf_G3  (endoplasmic reticulum)

6381. PAS chr3 0271 GPImisfoldII (PAS_chr3_0271_ERAD5B)
   PAS_chr3_0271_misf_G3 => PAS_chr3_0271_misf_G4  (endoplasmic reticulum)

6382. PAS chr3 0271 sec Ubc6p Ubc7p Hrd1p Hrd3p Der1p complex (PAS_chr3_0271_ERADM_sec_Ubc6p_Ubc7p_Hrd1p_Hrd3p_Der1p_complex)
   PAS_chr3_0271_misf_G4 => PAS_chr3_0271_misf_G5  (endoplasmic reticulum)

6383. PAS_chr3_0271_ERADM2_sec_Ubc6p_Ubc7p_Doa10p_complex
   PAS_chr3_0271_misf_G4 => PAS_chr3_0271_misf_G5  (endoplasmic reticulum)

6384. PAS_chr3_0271_cycle_accumulation
   PAS_chr3_0271_misf => PAS_chr3_0271_misf2  (endoplasmic reticulum)

6385. PAS chr3 0271 cycle accumulation sec acc kar2p complex (PAS_chr3_0271_cycle_accumulation_sec_acc_Kar2p_complex)
   140 ATP + 140 H2O + PAS_chr3_0271_misf2 => 140 ADP + 140 Phosphate + 140 H+ + PAS_chr3_0271_misfolding_acc  (endoplasmic reticulum)

6386. PAS chr3 0271 ERAD sec Dsk2p Rad23p Uba1p complex (PAS_chr3_0271_ERAD7C_sec_Dsk2p_Rad23p_Uba1p_complex)
   PAS_chr3_0271_misf_G6 => PAS_chr3_0271_misfolding  (cytoplasm)

6387. PAS_chr3_0271_degradation_misfolding_c
   PAS_chr3_0271_misfolding => PAS_chr3_0271_subunit  (cytoplasm)

6388. r_PAS_chr3_0271_subunit_degradation
   703 H2O + 703 ATP + PAS_chr3_0271_subunit => 703 H+ + 703 Phosphate + 16 L-Glutamine + 24 L-Glutamate + 703 ADP + 10 L-Methionine + 39 L-Serine + 30 L-Alanine + 21 L-Aspartate + 29 Glycine + 24 L-Asparagine + 21 L-Arginine + 13 L-Tryptophan + 38 L-Phenylalanine + 47 L-Lysine + 28 L-Tyrosine + 35 L-Threonine + 5 L-Cysteine + 58 L-Leucine + 8 L-Histidine + 30 L-Valine + 21 L-Proline + 45 L-Isoleucine  (cytoplasm)

6389. PAS_chr3_0271_COPII_TransM_ERGL1B_sec_Sec12p_Sar1p_Sec23p_Sec24p_Bet1p_Bos1p_complex Pre budding complex forming for soluble proteins (PAS_chr3_0271_COPII_TransM_ERGL1B_sec_Sec12p_Sar1p_Sec23p_Sec24p_Bet1p_Bos1p_complex)
   H2O + GTP + PAS_chr3_0271 => Phosphate + H+ + GDP + PAS_chr3_0271_COP_coated  (endoplasmic reticulum)

6390. PAS_chr3_0271_COPII_TransM_ERGL1B_sec_Sec12p_Sar1p_Shl23p_Lst1p_Bet1p_Bos1p_complex Pre budding complex forming for soluble proteins (PAS_chr3_0271_COPII_TransM_ERGL1B_sec_Sec12p_Sar1p_Shl23p_Lst1p_Bet1p_Bos1p_complex)
   H2O + GTP + PAS_chr3_0271 => Phosphate + H+ + GDP + PAS_chr3_0271_COP_coated  (endoplasmic reticulum)

6391. PAS_chr3_0271 Mature (PAS_chr3_0271_Mature)
   PAS_chr3_0271 => PAS_chr3_0271_mature  (Golgi)

6392. PAS chr3 0282 ERAD misfold sec Kar2p complex (PAS_chr3_0282_misfold_ERAD_sec_Kar2p_complex)
   17 ATP + 17 H2O + PAS_chr3_0282 => 17 ADP + 17 Phosphate + 17 H+ + PAS_chr3_0282_misf  (endoplasmic reticulum)

6393. PAS_chr3_0282_ERAD2B
   PAS_chr3_0282_misf => PAS_chr3_0282_misf_G1  (endoplasmic reticulum)

6394. PAS_chr3_0282_ER no real function3 (PAS_chr3_0282_ERAD3B)
   PAS_chr3_0282_misf_G1 => PAS_chr3_0282_misf_G2  (endoplasmic reticulum)

6395. PAS_chr3_0282_ER no real function4 (PAS_chr3_0282_ERAD4B)
   PAS_chr3_0282_misf_G2 => PAS_chr3_0282_misf_G3  (endoplasmic reticulum)

6396. PAS chr3 0282 GPImisfoldII (PAS_chr3_0282_ERAD5B)
   PAS_chr3_0282_misf_G3 => PAS_chr3_0282_misf_G4  (endoplasmic reticulum)

6397. PAS_chr3_0282_Survaliancecplx formation of misfoled protein_Yos9p_Hrd3p_Hrd1p_Usa1p_Der1p (PAS_chr3_0282_ERADL_sec_Ubc6p_Ubc7p_Yos9p_Hrd1p_Hrd3p_Der1p_Usa1p_complex)
   PAS_chr3_0282_misf_G4 => PAS_chr3_0282_misf_G5  (endoplasmic reticulum)

6398. PAS_chr3_0282_cycle_accumulation
   PAS_chr3_0282_misf => PAS_chr3_0282_misf2  (endoplasmic reticulum)

6399. PAS chr3 0282 cycle accumulation sec acc kar2p complex (PAS_chr3_0282_cycle_accumulation_sec_acc_Kar2p_complex)
   170 ATP + 170 H2O + PAS_chr3_0282_misf2 => 170 ADP + 170 Phosphate + 170 H+ + PAS_chr3_0282_misfolding_acc  (endoplasmic reticulum)

6400. PAS chr3 0282 ERAD sec Dsk2p Rad23p Uba1p complex (PAS_chr3_0282_ERAD7C_sec_Dsk2p_Rad23p_Uba1p_complex)
   PAS_chr3_0282_misf_G6 => PAS_chr3_0282_misfolding  (cytoplasm)

6401. PAS_chr3_0282_degradation_misfolding_c
   PAS_chr3_0282_misfolding => PAS_chr3_0282_subunit  (cytoplasm)

6402. r_PAS_chr3_0282_subunit_degradation
   848 H2O + 848 ATP + PAS_chr3_0282_subunit => 848 H+ + 848 Phosphate + 17 L-Glutamine + 23 L-Glutamate + 848 ADP + 24 L-Methionine + 57 L-Serine + 58 L-Alanine + 19 L-Aspartate + 57 Glycine + 18 L-Asparagine + 13 L-Arginine + 15 L-Tryptophan + 38 L-Phenylalanine + 25 L-Lysine + 32 L-Tyrosine + 48 L-Threonine + 12 L-Cysteine + 69 L-Leucine + 13 L-Histidine + 46 L-Valine + 20 L-Proline + 50 L-Isoleucine  (cytoplasm)

6403. PAS_chr3_0282_COPII_TransM_ERGL1B_sec_Sec12p_Sar1p_Sec23p_Sec24p_Bet1p_Bos1p_complex Pre budding complex forming for soluble proteins (PAS_chr3_0282_COPII_TransM_ERGL1B_sec_Sec12p_Sar1p_Sec23p_Sec24p_Bet1p_Bos1p_complex)
   H2O + GTP + PAS_chr3_0282 => Phosphate + H+ + GDP + PAS_chr3_0282_COP_coated  (endoplasmic reticulum)

6404. PAS_chr3_0282_COPII_TransM_ERGL1B_sec_Sec12p_Sar1p_Shl23p_Lst1p_Bet1p_Bos1p_complex Pre budding complex forming for soluble proteins (PAS_chr3_0282_COPII_TransM_ERGL1B_sec_Sec12p_Sar1p_Shl23p_Lst1p_Bet1p_Bos1p_complex)
   H2O + GTP + PAS_chr3_0282 => Phosphate + H+ + GDP + PAS_chr3_0282_COP_coated  (endoplasmic reticulum)

6405. PAS_chr3_0282 Mature (PAS_chr3_0282_Mature)
   PAS_chr3_0282 => PAS_chr3_0282_mature  (Golgi)

6406. PAS chr3 0291 GPI G6 ERAD sec Dsk2p Rad23p Uba1p complex (PAS_chr3_0291_ERAD7C_sec_Dsk2p_Rad23p_Uba1p_complex)
   PAS_chr3_0291_GPI_G6_misf_G6 => PAS_chr3_0291_misfolding  (cytoplasm)

6407. PAS_chr3_0291_degradation_misfolding_c
   PAS_chr3_0291_misfolding => PAS_chr3_0291_subunit  (cytoplasm)

6408. r_PAS_chr3_0291_subunit_degradation
   474 H2O + 474 ATP + PAS_chr3_0291_subunit => 474 H+ + 474 Phosphate + 11 L-Glutamine + 6 L-Glutamate + 474 ADP + 14 L-Methionine + 23 L-Serine + 31 L-Alanine + 16 L-Aspartate + 30 Glycine + 13 L-Asparagine + 18 L-Arginine + 11 L-Tryptophan + 17 L-Phenylalanine + 20 L-Lysine + 16 L-Tyrosine + 20 L-Threonine + 6 L-Cysteine + 48 L-Leucine + 5 L-Histidine + 21 L-Valine + 17 L-Proline + 23 L-Isoleucine  (cytoplasm)

6409. PAS_chr3_0291_GPI_G6 Mature (PAS_chr3_0291_Mature)
   PAS_chr3_0291_GPI_G6 => PAS_chr3_0291_GPI_G6_mature  (Golgi)

6410. PAS_chr3_0295 folding into vm (PAS_chr3_0295_folding_vm)
   PAS_chr3_0295_peptide => PAS_chr3_0295_folding  (vacuolar membrane)

6411. PAS_chr3_0295 Misfolding (PAS_chr3_0295_misfold_vm)
   PAS_chr3_0295_folding => PAS_chr3_0295_misfolding  (vacuolar membrane)

6412. PAS_chr3_0295 Misfolding (PAS_chr3_0295_degradation_misfolding_vm)
   PAS_chr3_0295_misfolding => PAS_chr3_0295_subunit  (vacuolar membrane)

6413. PAS chr3 0305 ERAD misfold sec Kar2p complex (PAS_chr3_0305_misfold_ERAD_sec_Kar2p_complex)
   8 ATP + 8 H2O + PAS_chr3_0305 => 8 ADP + 8 Phosphate + 8 H+ + PAS_chr3_0305_misf  (endoplasmic reticulum)

6414. PAS_chr3_0305_ERAD2B
   PAS_chr3_0305_misf => PAS_chr3_0305_misf_G1  (endoplasmic reticulum)

6415. PAS_chr3_0305_ER no real function3 (PAS_chr3_0305_ERAD3B)
   PAS_chr3_0305_misf_G1 => PAS_chr3_0305_misf_G2  (endoplasmic reticulum)

6416. PAS_chr3_0305_ER no real function4 (PAS_chr3_0305_ERAD4B)
   PAS_chr3_0305_misf_G2 => PAS_chr3_0305_misf_G3  (endoplasmic reticulum)

6417. PAS chr3 0305 GPImisfoldII (PAS_chr3_0305_ERAD5B)
   PAS_chr3_0305_misf_G3 => PAS_chr3_0305_misf_G4  (endoplasmic reticulum)

6418. PAS_chr3_0305_Survaliancecplx formation of misfoled protein_Yos9p_Hrd3p_Hrd1p_Usa1p_Der1p (PAS_chr3_0305_ERADL_sec_Ubc6p_Ubc7p_Yos9p_Hrd1p_Hrd3p_Der1p_Usa1p_complex)
   PAS_chr3_0305_misf_G4 => PAS_chr3_0305_misf_G5  (endoplasmic reticulum)

6419. PAS_chr3_0305_cycle_accumulation
   PAS_chr3_0305_misf => PAS_chr3_0305_misf2  (endoplasmic reticulum)

6420. PAS chr3 0305 cycle accumulation sec acc kar2p complex (PAS_chr3_0305_cycle_accumulation_sec_acc_Kar2p_complex)
   80 ATP + 80 H2O + PAS_chr3_0305_misf2 => 80 ADP + 80 Phosphate + 80 H+ + PAS_chr3_0305_misfolding_acc  (endoplasmic reticulum)

6421. PAS chr3 0305 ERAD sec Dsk2p Rad23p Uba1p complex (PAS_chr3_0305_ERAD7C_sec_Dsk2p_Rad23p_Uba1p_complex)
   PAS_chr3_0305_misf_G6 => PAS_chr3_0305_misfolding  (cytoplasm)

6422. PAS_chr3_0305_degradation_misfolding_c
   PAS_chr3_0305_misfolding => PAS_chr3_0305_subunit  (cytoplasm)

6423. r_PAS_chr3_0305_subunit_degradation
   405 H2O + 405 ATP + PAS_chr3_0305_subunit => 405 H+ + 405 Phosphate + 8 L-Glutamine + 10 L-Glutamate + 405 ADP + 8 L-Methionine + 20 L-Serine + 17 L-Alanine + 21 L-Aspartate + 16 Glycine + 15 L-Asparagine + 14 L-Arginine + 6 L-Tryptophan + 16 L-Phenylalanine + 25 L-Lysine + 14 L-Tyrosine + 15 L-Threonine + 3 L-Cysteine + 42 L-Leucine + 10 L-Histidine + 25 L-Valine + 11 L-Proline + 17 L-Isoleucine  (cytoplasm)

6424. PAS_chr3_0305_s_COPII_normal_ERGL1A_sec_Sec12p_Sar1p_Sec23p_Sec24p_Erv29p_Bet1p_Bos1p_complex Pre budding complex forming for soluble proteins (PAS_chr3_0305_COPII_normal_ERGL1A_sec_Sec12p_Sar1p_Sec23p_Sec24p_Erv29p_Bet1p_Bos1p_complex)
   H2O + GTP + PAS_chr3_0305 => Phosphate + H+ + GDP + PAS_chr3_0305_COP_coated  (endoplasmic reticulum)

6425. PAS_chr3_0305_s_COPII_normal_ERGL1A_sec_Sec12p_Sar1p_Shl23p_Lst1p_Erv29p_Bet1p_Bos1p_complex Pre budding complex forming for soluble proteins (PAS_chr3_0305_COPII_normal_ERGL1A_sec_Sec12p_Sar1p_Shl23p_Lst1p_Erv29p_Bet1p_Bos1p_complex)
   H2O + GTP + PAS_chr3_0305 => Phosphate + H+ + GDP + PAS_chr3_0305_COP_coated  (endoplasmic reticulum)

6426. PAS_chr3_0305 Mature (PAS_chr3_0305_Mature)
   PAS_chr3_0305 => PAS_chr3_0305_mature  (Golgi)

6427. PAS_chr3_0305_mature_GLER3_final demand (PAS_chr3_0305_GLER3_Final_demand)
   PAS_chr3_0305_mature => PAS_chr3_0305_folding  (endoplasmic reticulum)

6428. PAS chr3 0306 GPI G6 ERAD sec Dsk2p Rad23p Uba1p complex (PAS_chr3_0306_ERAD7C_sec_Dsk2p_Rad23p_Uba1p_complex)
   PAS_chr3_0306_GPI_G6_misf_G6 => PAS_chr3_0306_misfolding  (cytoplasm)

6429. PAS_chr3_0306_degradation_misfolding_c
   PAS_chr3_0306_misfolding => PAS_chr3_0306_subunit  (cytoplasm)

6430. r_PAS_chr3_0306_subunit_degradation
   750 H2O + 750 ATP + PAS_chr3_0306_subunit => 750 H+ + 750 Phosphate + 11 L-Glutamine + 38 L-Glutamate + 750 ADP + 14 L-Methionine + 49 L-Serine + 33 L-Alanine + 36 L-Aspartate + 31 Glycine + 36 L-Asparagine + 29 L-Arginine + 6 L-Tryptophan + 26 L-Phenylalanine + 33 L-Lysine + 34 L-Tyrosine + 33 L-Threonine + 17 L-Cysteine + 43 L-Leucine + 7 L-Histidine + 36 L-Valine + 30 L-Proline + 36 L-Isoleucine  (cytoplasm)

6431. PAS_chr3_0306_GPI_G6 Mature (PAS_chr3_0306_Mature)
   PAS_chr3_0306_GPI_G6 => PAS_chr3_0306_GPI_G6_mature  (Golgi)

6432. PAS_chr3_0317_degradation_misfolding_c
   PAS_chr3_0317_misfolding => PAS_chr3_0317_subunit  (cytoplasm)

6433. r_PAS_chr3_0317_subunit_degradation
   574 H2O + 574 ATP + PAS_chr3_0317_subunit => 574 H+ + 574 Phosphate + 12 L-Glutamine + 32 L-Glutamate + 574 ADP + 10 L-Methionine + 27 L-Serine + 22 L-Alanine + 31 L-Aspartate + 20 Glycine + 17 L-Asparagine + 20 L-Arginine + 3 L-Tryptophan + 23 L-Phenylalanine + 30 L-Lysine + 19 L-Tyrosine + 23 L-Threonine + 10 L-Cysteine + 54 L-Leucine + 12 L-Histidine + 29 L-Valine + 19 L-Proline + 30 L-Isoleucine  (cytoplasm)

6434. PAS chr3 0317 OG M1 GLOG Golgi O linked manosylation I sec KTR complex (PAS_chr3_0317_GLOG_Golgi_O_linked_manosylation_I_sec_KTR_complex)
   4 GDP-D-mannose + PAS_chr3_0317_OG_M1 => 4 GDP + PAS_chr3_0317_OG_M1_GOG_G1  (Golgi)

6435. PAS_chr3_0317_OG_M1_GOG_G1 Mature (PAS_chr3_0317_Mature)
   PAS_chr3_0317_OG_M1_GOG_G1 => PAS_chr3_0317_OG_M1_GOG_G1_mature  (Golgi)

6436. PAS_chr3_0317_OG_M1_GOG_G1_mature_GLER3_final demand (PAS_chr3_0317_GLER3_Final_demand)
   PAS_chr3_0317_mature => PAS_chr3_0317_folding  (endoplasmic reticulum)

6437. PAS_chr3_0357_degradation_misfolding_c
   PAS_chr3_0357_misfolding => PAS_chr3_0357_subunit  (cytoplasm)

6438. r_PAS_chr3_0357_subunit_degradation
   634 H2O + 634 ATP + PAS_chr3_0357_subunit => 634 H+ + 634 Phosphate + 12 L-Glutamine + 21 L-Glutamate + 634 ADP + 10 L-Methionine + 31 L-Serine + 35 L-Alanine + 22 L-Aspartate + 35 Glycine + 27 L-Asparagine + 26 L-Arginine + 11 L-Tryptophan + 28 L-Phenylalanine + 24 L-Lysine + 18 L-Tyrosine + 27 L-Threonine + 7 L-Cysteine + 54 L-Leucine + 10 L-Histidine + 30 L-Valine + 27 L-Proline + 34 L-Isoleucine  (cytoplasm)

6439. PAS chr3 0357 M8 GLNG Golgi N linked glycosylation I sec Och1p complex (PAS_chr3_0357_GLNG_Golgi_N_linked_glycosylation_I_sec_Och1p_complex)
   2 GDP-D-mannose + PAS_chr3_0357_M8 => 2 GDP + PAS_chr3_0357_M8_GNG_G1  (Golgi)

6440. PAS chr3 0357 M8 GLNG Golgi N linked glycosylation II sec MPOLI complex (PAS_chr3_0357_GLNG_Golgi_N_linked_glycosylation_II_sec_MPOLI_complex)
   3.6 GDP-D-mannose + PAS_chr3_0357_M8_GNG_G1 => 3.6 GDP + PAS_chr3_0357_M8_GNG_G2  (Golgi)

6441. PAS chr3 0357 M8 GLNG Golgi N linked glycosylation III sec MPoLII complex (PAS_chr3_0357_GLNG_Golgi_N_linked_glycosylation_III_sec_MPoLII_complex)
   12 GDP-D-mannose + PAS_chr3_0357_M8_GNG_G2 => 12 GDP + PAS_chr3_0357_M8_GNG_G3  (Golgi)

6442. PAS chr3 0357 M8 GLNG Golgi N linked glycosylation II sec Mnn2pA complex (PAS_chr3_0357_GLNG_Golgi_N_linked_glycosylation_II_sec_Mnn2pA_complex)
   0.4 GDP-D-mannose + PAS_chr3_0357_M8_GNG_G3 => 0.4 GDP + PAS_chr3_0357_M8_GNG_G4  (Golgi)

6443. PAS_chr3_0357_M8_GNG_G4 Mature (PAS_chr3_0357_Mature)
   PAS_chr3_0357_M8_GNG_G4 => PAS_chr3_0357_M8_GNG_G4_mature  (Golgi)

6444. PAS chr3 0357 M8 GLNG Golgi N linked glycosylation II sec Mnn2pB complex (PAS_chr3_0357_GLNG_Golgi_N_linked_glycosylation_II_sec_Mnn2pB_complex)
   0.4 GDP-D-mannose + PAS_chr3_0357_M8_GNG_G3 => 0.4 GDP + PAS_chr3_0357_M8_GNG_G4  (Golgi)

6445. PAS chr3 0357 M8 GLNG Golgi N linked glycosylation II sec Mnn2pC complex (PAS_chr3_0357_GLNG_Golgi_N_linked_glycosylation_II_sec_Mnn2pC_complex)
   0.4 GDP-D-mannose + PAS_chr3_0357_M8_GNG_G3 => 0.4 GDP + PAS_chr3_0357_M8_GNG_G4  (Golgi)

6446. PAS_chr3_0365 folding into m (PAS_chr3_0365_folding_m)
   PAS_chr3_0365_peptide => PAS_chr3_0365_folding  (mitochondrion)

6447. PAS_chr3_0365 Misfolding (PAS_chr3_0365_misfold_m)
   PAS_chr3_0365_folding => PAS_chr3_0365_misfolding  (mitochondrion)

6448. PAS_chr3_0365 Misfolding (PAS_chr3_0365_degradation_misfolding_m)
   PAS_chr3_0365_misfolding => PAS_chr3_0365_subunit  (mitochondrion)

6449. PAS_chr3_0368_degradation_misfolding_c
   PAS_chr3_0368_misfolding => PAS_chr3_0368_subunit  (cytoplasm)

6450. r_PAS_chr3_0368_subunit_degradation
   1554 H2O + 1554 ATP + PAS_chr3_0368_subunit => 1554 H+ + 1554 Phosphate + 39 L-Glutamine + 78 L-Glutamate + 1554 ADP + 33 L-Methionine + 90 L-Serine + 79 L-Alanine + 61 L-Aspartate + 68 Glycine + 41 L-Asparagine + 38 L-Arginine + 15 L-Tryptophan + 66 L-Phenylalanine + 81 L-Lysine + 36 L-Tyrosine + 66 L-Threonine + 20 L-Cysteine + 126 L-Leucine + 27 L-Histidine + 80 L-Valine + 64 L-Proline + 89 L-Isoleucine  (cytoplasm)

6451. PAS chr3 0368 OG M1 M8 GLNG Golgi N linked glycosylation I sec Och1p complex (PAS_chr3_0368_GLNG_Golgi_N_linked_glycosylation_I_sec_Och1p_complex)
   2 GDP-D-mannose + PAS_chr3_0368_OG_M1_M8 => 2 GDP + PAS_chr3_0368_OG_M1_M8_GNG_G1  (Golgi)

6452. PAS chr3 0368 OG M1 M8 GLNG Golgi N linked glycosylation II sec MPOLI complex (PAS_chr3_0368_GLNG_Golgi_N_linked_glycosylation_II_sec_MPOLI_complex)
   3.6 GDP-D-mannose + PAS_chr3_0368_OG_M1_M8_GNG_G1 => 3.6 GDP + PAS_chr3_0368_OG_M1_M8_GNG_G2  (Golgi)

6453. PAS chr3 0368 OG M1 M8 GLNG Golgi N linked glycosylation III sec MPoLII complex (PAS_chr3_0368_GLNG_Golgi_N_linked_glycosylation_III_sec_MPoLII_complex)
   12 GDP-D-mannose + PAS_chr3_0368_OG_M1_M8_GNG_G2 => 12 GDP + PAS_chr3_0368_OG_M1_M8_GNG_G3  (Golgi)

6454. PAS chr3 0368 OG M1 M8 GLNG Golgi N linked glycosylation II sec Mnn2pA complex (PAS_chr3_0368_GLNG_Golgi_N_linked_glycosylation_II_sec_Mnn2pA_complex)
   0.4 GDP-D-mannose + PAS_chr3_0368_OG_M1_M8_GNG_G3 => 0.4 GDP + PAS_chr3_0368_OG_M1_M8_GNG_G4  (Golgi)

6455. PAS chr3 0368 OG M1 M8 GNG G4 GLOG Golgi O linked manosylation I sec KTR complex (PAS_chr3_0368_GLOG_Golgi_O_linked_manosylation_I_sec_KTR_complex)
   2 GDP-D-mannose + PAS_chr3_0368_OG_M1_M8_GNG_G4 => 2 GDP + PAS_chr3_0368_OG_M1_M8_GNG_G4_GOG_G1  (Golgi)

6456. PAS_chr3_0368_OG_M1_M8_GNG_G4_GOG_G1 Mature (PAS_chr3_0368_Mature)
   PAS_chr3_0368_OG_M1_M8_GNG_G4_GOG_G1 => PAS_chr3_0368_OG_M1_M8_GNG_G4_GOG_G1_mature  (Golgi)

6457. PAS chr3 0368 OG M1 M8 GLNG Golgi N linked glycosylation II sec Mnn2pB complex (PAS_chr3_0368_GLNG_Golgi_N_linked_glycosylation_II_sec_Mnn2pB_complex)
   0.4 GDP-D-mannose + PAS_chr3_0368_OG_M1_M8_GNG_G3 => 0.4 GDP + PAS_chr3_0368_OG_M1_M8_GNG_G4  (Golgi)

6458. PAS chr3 0368 OG M1 M8 GLNG Golgi N linked glycosylation II sec Mnn2pC complex (PAS_chr3_0368_GLNG_Golgi_N_linked_glycosylation_II_sec_Mnn2pC_complex)
   0.4 GDP-D-mannose + PAS_chr3_0368_OG_M1_M8_GNG_G3 => 0.4 GDP + PAS_chr3_0368_OG_M1_M8_GNG_G4  (Golgi)

6459. PAS chr3 0369 GPI G6 ERAD sec Dsk2p Rad23p Uba1p complex (PAS_chr3_0369_ERAD7C_sec_Dsk2p_Rad23p_Uba1p_complex)
   PAS_chr3_0369_GPI_G6_misf_G6 => PAS_chr3_0369_misfolding  (cytoplasm)

6460. PAS_chr3_0369_degradation_misfolding_c
   PAS_chr3_0369_misfolding => PAS_chr3_0369_subunit  (cytoplasm)

6461. r_PAS_chr3_0369_subunit_degradation
   643 H2O + 643 ATP + PAS_chr3_0369_subunit => 643 H+ + 643 Phosphate + 13 L-Glutamine + 11 L-Glutamate + 643 ADP + 6 L-Methionine + 44 L-Serine + 23 L-Alanine + 12 L-Aspartate + 25 Glycine + 25 L-Asparagine + 18 L-Arginine + 10 L-Tryptophan + 39 L-Phenylalanine + 20 L-Lysine + 22 L-Tyrosine + 32 L-Threonine + 8 L-Cysteine + 81 L-Leucine + 10 L-Histidine + 42 L-Valine + 22 L-Proline + 33 L-Isoleucine  (cytoplasm)

6462. PAS_chr3_0369_GPI_G6 Mature (PAS_chr3_0369_Mature)
   PAS_chr3_0369_GPI_G6 => PAS_chr3_0369_GPI_G6_mature  (Golgi)

6463. PAS_chr3_0371_degradation_misfolding_c
   PAS_chr3_0371_misfolding => PAS_chr3_0371_subunit  (cytoplasm)

6464. r_PAS_chr3_0371_subunit_degradation
   497 H2O + 497 ATP + PAS_chr3_0371_subunit => 497 H+ + 497 Phosphate + 14 L-Glutamine + 31 L-Glutamate + 497 ADP + 14 L-Methionine + 16 L-Serine + 34 L-Alanine + 24 L-Aspartate + 32 Glycine + 12 L-Asparagine + 15 L-Arginine + 5 L-Tryptophan + 16 L-Phenylalanine + 30 L-Lysine + 26 L-Tyrosine + 26 L-Threonine + 2 L-Cysteine + 25 L-Leucine + 9 L-Histidine + 29 L-Valine + 13 L-Proline + 11 L-Isoleucine  (cytoplasm)

6465. PAS chr3 0371 M8 GLNG Golgi N linked glycosylation I sec Och1p complex (PAS_chr3_0371_GLNG_Golgi_N_linked_glycosylation_I_sec_Och1p_complex)
   GDP-D-mannose + PAS_chr3_0371_M8 => GDP + PAS_chr3_0371_M8_GNG_G1  (Golgi)

6466. PAS chr3 0371 M8 GLNG Golgi N linked glycosylation II sec MPOLI complex (PAS_chr3_0371_GLNG_Golgi_N_linked_glycosylation_II_sec_MPOLI_complex)
   1.8 GDP-D-mannose + PAS_chr3_0371_M8_GNG_G1 => 1.8 GDP + PAS_chr3_0371_M8_GNG_G2  (Golgi)

6467. PAS chr3 0371 M8 GLNG Golgi N linked glycosylation III sec MPoLII complex (PAS_chr3_0371_GLNG_Golgi_N_linked_glycosylation_III_sec_MPoLII_complex)
   6 GDP-D-mannose + PAS_chr3_0371_M8_GNG_G2 => 6 GDP + PAS_chr3_0371_M8_GNG_G3  (Golgi)

6468. PAS chr3 0371 M8 GLNG Golgi N linked glycosylation II sec Mnn2pA complex (PAS_chr3_0371_GLNG_Golgi_N_linked_glycosylation_II_sec_Mnn2pA_complex)
   0.2 GDP-D-mannose + PAS_chr3_0371_M8_GNG_G3 => 0.2 GDP + PAS_chr3_0371_M8_GNG_G4  (Golgi)

6469. PAS_chr3_0371_M8_GNG_G4 Mature (PAS_chr3_0371_Mature)
   PAS_chr3_0371_M8_GNG_G4 => PAS_chr3_0371_M8_GNG_G4_mature  (Golgi)

6470. PAS chr3 0371 M8 GLNG Golgi N linked glycosylation II sec Mnn2pB complex (PAS_chr3_0371_GLNG_Golgi_N_linked_glycosylation_II_sec_Mnn2pB_complex)
   0.2 GDP-D-mannose + PAS_chr3_0371_M8_GNG_G3 => 0.2 GDP + PAS_chr3_0371_M8_GNG_G4  (Golgi)

6471. PAS chr3 0371 M8 GLNG Golgi N linked glycosylation II sec Mnn2pC complex (PAS_chr3_0371_GLNG_Golgi_N_linked_glycosylation_II_sec_Mnn2pC_complex)
   0.2 GDP-D-mannose + PAS_chr3_0371_M8_GNG_G3 => 0.2 GDP + PAS_chr3_0371_M8_GNG_G4  (Golgi)

6472. PAS_chr3_0371_M8_GNG_G4_mature_GLER3_final demand (PAS_chr3_0371_GLER3_Final_demand)
   PAS_chr3_0371_mature => PAS_chr3_0371_folding  (endoplasmic reticulum)

6473. PAS chr3 0386 ERAD misfold sec Kar2p complex (PAS_chr3_0386_misfold_ERAD_sec_Kar2p_complex)
   10 ATP + 10 H2O + PAS_chr3_0386 => 10 ADP + 10 Phosphate + 10 H+ + PAS_chr3_0386_misf  (endoplasmic reticulum)

6474. PAS_chr3_0386_ERAD2B
   PAS_chr3_0386_misf => PAS_chr3_0386_misf_G1  (endoplasmic reticulum)

6475. PAS_chr3_0386_ER no real function3 (PAS_chr3_0386_ERAD3B)
   PAS_chr3_0386_misf_G1 => PAS_chr3_0386_misf_G2  (endoplasmic reticulum)

6476. PAS_chr3_0386_ER no real function4 (PAS_chr3_0386_ERAD4B)
   PAS_chr3_0386_misf_G2 => PAS_chr3_0386_misf_G3  (endoplasmic reticulum)

6477. PAS chr3 0386 GPImisfoldII (PAS_chr3_0386_ERAD5B)
   PAS_chr3_0386_misf_G3 => PAS_chr3_0386_misf_G4  (endoplasmic reticulum)

6478. PAS chr3 0386 sec Ubc6p Ubc7p Hrd1p Hrd3p Der1p complex (PAS_chr3_0386_ERADM_sec_Ubc6p_Ubc7p_Hrd1p_Hrd3p_Der1p_complex)
   PAS_chr3_0386_misf_G4 => PAS_chr3_0386_misf_G5  (endoplasmic reticulum)

6479. PAS_chr3_0386_ERADM2_sec_Ubc6p_Ubc7p_Doa10p_complex
   PAS_chr3_0386_misf_G4 => PAS_chr3_0386_misf_G5  (endoplasmic reticulum)

6480. PAS_chr3_0386_cycle_accumulation
   PAS_chr3_0386_misf => PAS_chr3_0386_misf2  (endoplasmic reticulum)